De Novo Triacylglycerol Biosynthesis TG(a-25:0/13:0/13:0) (SMP0103377, PW104417)

Organism: Mus musculus
Category: Metabolic

Reactions and transport
1. NADH + Dihydroxyacetone phosphate + Hydrogen Ion => NAD + Glycerol 3-phosphate; catalysed by Glycerol-3-phosphate dehydrogenase [NAD(+)], cytoplasmic (Gpd1)
2. Anteisopentacosanoyl-CoA + Glycerol 3-phosphate => Coenzyme A + LPA(a-25:0/0:0); catalysed by Glycerol-3-phosphate acyltransferase 1, mitochondrial (Gpam)
3. Transport: LPA(a-25:0/0:0) [Mitochondrial Outer Membrane] => LPA(a-25:0/0:0) [Endoplasmic Reticulum Membrane]
4. LPA(a-25:0/0:0) + Tridecanoyl-CoA => Coenzyme A + PA(a-25:0/13:0); catalysed by 1-acyl-sn-glycerol-3-phosphate acyltransferase beta (Agpat2)
5. PA(a-25:0/13:0) + Water => DG(a-25:0/13:0/0:0) + Phosphate; catalysed by Phosphatidate phosphatase LPIN1 (Lpin1)
6. Tridecanoyl-CoA + DG(a-25:0/13:0/0:0) => Coenzyme A + TG(a-25:0/13:0/13:0); catalysed by Diacylglycerol O-acyltransferase 1 (Dgat1)

Linked pathways
Glycolysis via Dihydroxyacetone phosphate

Proteins
Diacylglycerol O-acyltransferase 1 (Dgat1, Q9Z2A7); Glycerol-3-phosphate acyltransferase 1, mitochondrial (Gpam, Q61586); Phosphatidate phosphatase LPIN1 (Lpin1, Q91ZP3); 1-acyl-sn-glycerol-3-phosphate acyltransferase beta (Agpat2, Q8K3K7); Glycerol-3-phosphate dehydrogenase [NAD(+)], cytoplasmic (Gpd1, P13707)

Metabolites
Anteisopentacosanoyl-CoA; Coenzyme A; DG(a-25:0/13:0/0:0); Dihydroxyacetone phosphate; Glycerol 3-phosphate; Hydrogen Ion; LPA(a-25:0/0:0); NAD; NADH; PA(a-25:0/13:0); Phosphate; TG(a-25:0/13:0/13:0); Tridecanoyl-CoA; Water

Summary
A triglyceride (TG, triacylglycerol, TAG, or triacylglyceride) is an ester derived from glycerol and three fatty acids. Triglycerides are the main constituents of body fat in humans and other animals, as well as vegetable fat. They are also present in the blood to enable the bidirectional transference of adipose fat and blood glucose from the liver, and are a major component of human skin oils (Wikipedia). De novo biosynthesis of triglycerides is also known as the phosphatidic acid pathway, and it is mainly associated with the liver and adipose tissue. All membrane-localized enzymes are coloured dark green in the image. First, dihydroxyacetone phosphate (or glycerone phosphate) from glycolysis is used by the cytosolic enzyme glycerol-3-phosphate dehydrogenase [NAD(+)] to synthesize sn-glycerol 3-phosphate. Second, the mitochondrial outer membrane enzyme glycerol-3-phosphate acyltransferase esterifies an acyl-group to the sn-1 position of sn-glycerol 3-phosphate to form 1-acyl-sn-glycerol 3-phosphate (lysophosphatidic acid or LPA). The next three steps are localized to the endoplasmic reticulum membrane. The enzyme 1-acyl-sn-glycerol-3-phosphate acyltransferase converts LPA into phosphatidic acid (1,2-diacyl-sn-glycerol 3-phosphate) by esterifying an acyl-group to the sn-2 position of the glycerol backbone. Next, magnesium-dependent phosphatidate phosphatase catalyzes the conversion of phosphatidic acid into diacylglycerol. Last, the enzyme diacylglycerol O-acyltransferase synthesizes triacylglycerol from diacylglycerol and a fatty acyl-CoA.